EMBL GEMs Bacillus cytotoxicus NVH 391 98: Glycerophospholipid metabolism
Organism: Bacillus cytotoxicus NVH 391 98
108 reactions and 13 genes.
The model file names no subsystems; reactions are grouped by the subsystem or pathway that their identifiers have in BiGG, VMH, KEGG or MetaCyc, so a group may be only a fragment of its pathway.

1. Acyl-(acyl carrier protein):phosphate acyltransferase (C12:0) (ACPPAT120)
   Dodecanoyl-ACP (n-C12:0ACP) + H+ + Phosphate => Acyl carrier protein + Dodecanoly-phosphate (n-C12:0)  (cytosol)
   Genes: WP_012094947.1

2. Acyl-phosphate:glycerol-3-phosphate acyltransferase (C12:0) (APG3PAT120)
   Dodecanoly-phosphate (n-C12:0) + Glycerol 3-phosphate => 1-dodecanoyl-sn-glycerol 3-phosphate + H+ + Phosphate  (cytosol)
   Genes: WP_012094696.1

3. 1-tetradecanoyl-sn-glycerol 3-phosphate O-acyltransferase (n-C12:0) (AGPAT120), EC 2.3.1.51
   1-dodecanoyl-sn-glycerol 3-phosphate + Dodecanoyl-ACP (n-C12:0ACP) => Acyl carrier protein + 1,2-didodecanoyl-sn-glycerol 3-phosphate  (cytosol)
   Genes: WP_012094128.1

4. CDP-diacylglycerol synthetase (n-C12:0) (DASYN120), EC 2.7.7.41
   CTP + H+ + 1,2-didodecanoyl-sn-glycerol 3-phosphate => CDP-1,2-didodecanoylglycerol + Diphosphate  (cytosol)
   Genes: WP_012095751.1

5. Phosphatidylserine syntase (n-C12:0) (PSSA120), EC 2.7.8.8
   CDP-1,2-didodecanoylglycerol + L-Serine => CMP + H+ + Phosphatidylserine (didodecanoyl, n-C12:0)  (cytosol)
   Genes: WP_011984216.1

6. Phosphatidylserine decarboxylase (n-C12:0) (PSD120), EC 4.1.1.65
   H+ + Phosphatidylserine (didodecanoyl, n-C12:0) => CO2 + Phosphatidylethanolamine (didodecanoyl, n-C12:0)  (cytosol)

7. Phosphatidate phosphatase (n-C12:0) (PAPA120)
   H2O + 1,2-didodecanoyl-sn-glycerol 3-phosphate => 1,2-Diacyl-sn-glycerol (didodecanoyl, n-C12:0) + Phosphate  (cytosol)

8. Diacylglycerol kinase (n-C12:0) (DAGK120)
   1,2-Diacyl-sn-glycerol (didodecanoyl, n-C12:0) + ATP => ADP + H+ + 1,2-didodecanoyl-sn-glycerol 3-phosphate  (cytosol)
   Genes: WP_011983421.1

9. Acyl-(acyl carrier protein):phosphate acyltransferase (C14:0) (ACPPAT140)
   H+ + Myristoyl-ACP (n-C14:0ACP) + Phosphate => Acyl carrier protein + Tetradecanoyl-phosphate (n-C14:0)  (cytosol)
   Genes: WP_012094947.1

10. Acyl-phosphate:glycerol-3-phosphate acyltransferase (C14:0) (APG3PAT140)
   Glycerol 3-phosphate + Tetradecanoyl-phosphate (n-C14:0) => 1-tetradecanoyl-sn-glycerol 3-phosphate + H+ + Phosphate  (cytosol)
   Genes: WP_012094696.1

11. 1-tetradecanoyl-sn-glycerol 3-phosphate O-acyltransferase (n-C14:0) (AGPAT140), EC 2.3.1.51
   1-tetradecanoyl-sn-glycerol 3-phosphate + Myristoyl-ACP (n-C14:0ACP) => Acyl carrier protein + 1,2-ditetradecanoyl-sn-glycerol 3-phosphate  (cytosol)
   Genes: WP_012094128.1

12. CDP-diacylglycerol synthetase (n-C14:0) (DASYN140), EC 2.7.7.41
   CTP + H+ + 1,2-ditetradecanoyl-sn-glycerol 3-phosphate => CDP-1,2-ditetradecanoylglycerol + Diphosphate  (cytosol)
   Genes: WP_012095751.1

13. Phosphatidylserine syntase (n-C14:0) (PSSA140)
   CDP-1,2-ditetradecanoylglycerol + L-Serine => CMP + H+ + Phosphatidylserine (ditetradecanoyl, n-C14:0)  (cytosol)
   Genes: WP_011984216.1

14. Phosphatidylserine decarboxylase (n-C14:0) (PSD140)
   H+ + Phosphatidylserine (ditetradecanoyl, n-C14:0) => CO2 + Phosphatidylethanolamine (ditetradecanoyl, n-C14:0)  (cytosol)

15. Phosphatidate phosphatase (n-C14:0) (PAPA140)
   H2O + 1,2-ditetradecanoyl-sn-glycerol 3-phosphate => 1,2-Diacyl-sn-glycerol (ditetradecanoyl, n-C14:0) + Phosphate  (cytosol)

16. Diacylglycerol kinase (n-C14:0) (DAGK140)
   1,2-Diacyl-sn-glycerol (ditetradecanoyl, n-C14:0) + ATP => ADP + H+ + 1,2-ditetradecanoyl-sn-glycerol 3-phosphate  (cytosol)
   Genes: WP_011983421.1

17. Acyl-(acyl carrier protein):phosphate acyltransferase (C14:1) (ACPPAT141)
   H+ + Phosphate + Cis-tetradec-7-enoyl-[acyl-carrier protein] (n-C14:1) => Acyl carrier protein + Tetradecanoyl-phosphate (n-C14:1)  (cytosol)
   Genes: WP_012094947.1

18. Acylphosphatase (C14:1) (APH141)
   H2O + Tetradecanoyl-phosphate (n-C14:1) => 2 H+ + Phosphate + Tetradecenoate (n-C14:1)  (cytosol)

19. 2-acyl-glycerophospho-ethanolamine acyltransferase (n-C14:1) (2AGPEAT141)
   2-Acyl-sn-glycero-3-phosphoethanolamine (n-C14:1) + ATP + Tetradecenoate (n-C14:1) => AMP + Phosphatidylethanolamine (ditetradec-7-enoyl, n-C14:1) + Diphosphate  (cytosol)
   Genes: WP_012095995.1

20. 2-acyl-glycerophospho-glycerol acyltransferase (n-C14:1) (2AGPGAT141)
   2-Acyl-sn-glycero-3-phosphoglycerol (n-C14:1) + ATP + Tetradecenoate (n-C14:1) => AMP + Phosphatidylglycerol (ditetradec-7-enoyl, n-C14:1) + Diphosphate  (cytosol)
   Genes: WP_012095995.1

21. Acyl-(acyl carrier protein):phosphate acyltransferase (C16:0) (ACPPAT160)
   H+ + Palmitoyl-ACP (n-C16:0ACP) + Phosphate => Acyl carrier protein + Hexadecanoyl-phosphate (n-C16:0)  (cytosol)
   Genes: WP_012094947.1

22. Acyl-phosphate:glycerol-3-phosphate acyltransferase (C16:0) (APG3PAT160)
   Glycerol 3-phosphate + Hexadecanoyl-phosphate (n-C16:0) => 1-hexadecanoyl-sn-glycerol 3-phosphate + H+ + Phosphate  (cytosol)
   Genes: WP_012094696.1

23. 1-hexadecanoyl-sn-glycerol 3-phosphate O-acyltransferase (n-C16:0) (AGPAT160), EC 2.3.1.51
   1-hexadecanoyl-sn-glycerol 3-phosphate + Palmitoyl-ACP (n-C16:0ACP) => Acyl carrier protein + 1,2-dihexadecanoyl-sn-glycerol 3-phosphate  (cytosol)
   Genes: WP_012094128.1

24. CDP-diacylglycerol synthetase (n-C16:0) (DASYN160), EC 2.7.7.41
   CTP + H+ + 1,2-dihexadecanoyl-sn-glycerol 3-phosphate => CDP-1,2-dihexadecanoylglycerol + Diphosphate  (cytosol)
   Genes: WP_012095751.1

25. CDPPT160
   CDP-1,2-dihexadecanoylglycerol + Myo-Inositol => CMP + H+ + Phosphatidyl 1D myo inositol  (cytosol)

26. Phosphatidylglycerol synthase (n-C16:0) (PGSA160), EC 2.7.8.5
   CDP-1,2-dihexadecanoylglycerol + Glycerol 3-phosphate => CMP + H+ + Phosphatidylglycerophosphate (dihexadecanoyl, n-C16:0)  (cytosol)

27. Acyl-(acyl carrier protein):phosphate acyltransferase (C16:1) (ACPPAT161)
   H+ + Cis-hexadec-9-enoyl-[acyl-carrier protein] (n-C16:1) + Phosphate => Acyl carrier protein + Hexadecanoyl-phosphate (n-C16:1)  (cytosol)
   Genes: WP_012094947.1

28. Acyl-phosphate:glycerol-3-phosphate acyltransferase (C16:1) (APG3PAT161)
   Glycerol 3-phosphate + Hexadecanoyl-phosphate (n-C16:1) => 1-hexadec-9-enoyl-sn-glycerol 3-phosphate + H+ + Phosphate  (cytosol)
   Genes: WP_012094696.1

29. 1-hexadec-7-enoyl-sn-glycerol 3-phosphate O-acyltransferase (n-C16:1) (AGPAT161), EC 2.3.1.51
   1-hexadec-9-enoyl-sn-glycerol 3-phosphate + Cis-hexadec-9-enoyl-[acyl-carrier protein] (n-C16:1) => Acyl carrier protein + 1,2-dihexadec-9-enoyl-sn-glycerol 3-phosphate  (cytosol)
   Genes: WP_012094128.1

30. CDP-diacylglycerol synthetase (n-C16:1) (DASYN161), EC 2.7.7.41
   CTP + H+ + 1,2-dihexadec-9-enoyl-sn-glycerol 3-phosphate => CDP-1,2-dihexadec-9-enoylglycerol + Diphosphate  (cytosol)
   Genes: WP_012095751.1

31. Phosphatidylserine syntase (n-C16:1) (PSSA161), EC 2.7.8.8
   CDP-1,2-dihexadec-9-enoylglycerol + L-Serine => CMP + H+ + Phosphatidylserine (dihexadec-9-enoyl, n-C16:1)  (cytosol)
   Genes: WP_011984216.1

32. Phosphatidylserine decarboxylase (n-C16:1) (PSD161), EC 4.1.1.65
   H+ + Phosphatidylserine (dihexadec-9-enoyl, n-C16:1) => CO2 + Phosphatidylethanolamine (dihexadec-9enoyl, n-C16:1)  (cytosol)

33. Phosphatidate phosphatase (n-C16:1) (PAPA161)
   H2O + 1,2-dihexadec-9-enoyl-sn-glycerol 3-phosphate => 1,2-Diacyl-sn-glycerol (dihexadec-9-enoyl, n-C16:1) + Phosphate  (cytosol)

34. Diacylglycerol kinase (n-C16:1) (DAGK161)
   1,2-Diacyl-sn-glycerol (dihexadec-9-enoyl, n-C16:1) + ATP => ADP + H+ + 1,2-dihexadec-9-enoyl-sn-glycerol 3-phosphate  (cytosol)
   Genes: WP_011983421.1

35. Acyl-(acyl carrier protein):phosphate acyltransferase (C18:0) (ACPPAT180)
   H+ + Octadecanoyl-ACP (n-C18:0ACP) + Phosphate => Acyl carrier protein + Octadecanoyl-phosphate (n-C18:0)  (cytosol)
   Genes: WP_012094947.1

36. Acyl-phosphate:glycerol-3-phosphate acyltransferase (C18:0) (APG3PAT180)
   Glycerol 3-phosphate + Octadecanoyl-phosphate (n-C18:0) => 1-octadecanoyl-sn-glycerol 3-phosphate + H+ + Phosphate  (cytosol)
   Genes: WP_012094696.1

37. 1-octadecanoyl-sn-glycerol 3-phosphate O-acyltransferase (n-C18:0) (AGPAT180), EC 2.3.1.51
   1-octadecanoyl-sn-glycerol 3-phosphate + Octadecanoyl-ACP (n-C18:0ACP) => Acyl carrier protein + 1,2-dioctadecanoyl-sn-glycerol 3-phosphate  (cytosol)
   Genes: WP_012094128.1

38. CDP-diacylglycerol synthetase (n-C18:0) (DASYN180), EC 2.7.7.41
   CTP + H+ + 1,2-dioctadecanoyl-sn-glycerol 3-phosphate => CDP-1,2-dioctadecanoylglycerol + Diphosphate  (cytosol)
   Genes: WP_012095751.1

39. Phosphatidylserine syntase (n-C18:0) (PSSA180), EC 2.7.8.8
   CDP-1,2-dioctadecanoylglycerol + L-Serine => CMP + H+ + Phosphatidylserine (dioctadecanoyl, n-C18:0)  (cytosol)
   Genes: WP_011984216.1

40. Phosphatidylserine decarboxylase (n-C18:0) (PSD180), EC 4.1.1.65
   H+ + Phosphatidylserine (dioctadecanoyl, n-C18:0) => CO2 + Phosphatidylethanolamine (dioctadecanoyl, n-C18:0)  (cytosol)

41. Acyl-(acyl carrier protein):phosphate acyltransferase (C18:1) (ACPPAT181)
   H+ + Cis-octadec-11-enoyl-[acyl-carrier protein] (n-C18:1) + Phosphate => Acyl carrier protein + Octadecanoyl-phosphate (n-C18:1)  (cytosol)
   Genes: WP_012094947.1

42. Acyl-phosphate:glycerol-3-phosphate acyltransferase (C18:1) (APG3PAT181)
   Glycerol 3-phosphate + Octadecanoyl-phosphate (n-C18:1) => 1-octadec-11-enoyl-sn-glycerol 3-phosphate + H+ + Phosphate  (cytosol)
   Genes: WP_012094696.1

43. 1-octadec-7-enoyl-sn-glycerol 3-phosphate O-acyltransferase (n-C18:1) (AGPAT181), EC 2.3.1.51
   1-octadec-11-enoyl-sn-glycerol 3-phosphate + Cis-octadec-11-enoyl-[acyl-carrier protein] (n-C18:1) => Acyl carrier protein + 1,2-dioctadec-11-enoyl-sn-glycerol 3-phosphate  (cytosol)
   Genes: WP_012094128.1

44. CDP-diacylglycerol synthetase (n-C18:1) (DASYN181), EC 2.7.7.41
   CTP + H+ + 1,2-dioctadec-11-enoyl-sn-glycerol 3-phosphate => CDP-1,2-dioctadec-11-enoylglycerol + Diphosphate  (cytosol)
   Genes: WP_012095751.1

45. Phosphatidylglycerol synthase (n-C18:1) (PGSA181), EC 2.7.8.5
   CDP-1,2-dioctadec-11-enoylglycerol + Glycerol 3-phosphate => CMP + H+ + Phosphatidylglycerophosphate (dioctadec-11-enoyl, n-C18:1)  (cytosol)

46. Phosphatidate phosphatase (n-C18:1) (PAPA181)
   H2O + 1,2-dioctadec-11-enoyl-sn-glycerol 3-phosphate => 1,2-Diacyl-sn-glycerol (dioctadec-11-enoyl, n-C18:1) + Phosphate  (cytosol)

47. Diacylglycerol kinase (n-C18:1) (DAGK181)
   1,2-Diacyl-sn-glycerol (dioctadec-11-enoyl, n-C18:1) + ATP => ADP + H+ + 1,2-dioctadec-11-enoyl-sn-glycerol 3-phosphate  (cytosol)
   Genes: WP_011983421.1

48. Diacylglycerol kinase (n-C14:1) (DAGK141)
   1,2-Diacyl-sn-glycerol (ditetradec-7-enoyl, n-C14:1) + ATP => ADP + H+ + 1,2-ditetradec-7-enoyl-sn-glycerol 3-phosphate  (cytosol)
   Genes: WP_011983421.1

49. Diacylglycerol kinase (n-C16:0) (DAGK160), EC 2.7.1.107
   1,2-Diacyl-sn-glycerol (dihexadecanoyl, n-C16:0) + ATP => ADP + H+ + 1,2-dihexadecanoyl-sn-glycerol 3-phosphate  (cytosol)
   Genes: WP_011983421.1

50. Lysophospholipase L2 (2-acylglycerophosphotidate, n-C12:0) (LPLIPAL2A120), EC 3.1.1.5
   2-dodecanoyl-sn-glycerol 3-phosphate + H2O => Dodecanoate (n-C12:0) + Glycerol 3-phosphate + 2 H+  (cytosol)

51. 2-acyl-glycerophospho-glycerol acyltransferase (n-C12:0) (2AGPGAT120)
   2-Acyl-sn-glycero-3-phosphoglycerol (n-C12:0) + ATP + Dodecanoate (n-C12:0) => AMP + Phosphatidylglycerol (didodecanoyl, n-C12:0) + Diphosphate  (cytosol)
   Genes: WP_012095995.1

52. Glycerol-3-phosphate acyltransferase (C12:0) (G3PAT120), EC 2.3.1.15
   Dodecanoyl-ACP (n-C12:0ACP) + Glycerol 3-phosphate => 1-dodecanoyl-sn-glycerol 3-phosphate + Acyl carrier protein  (cytosol)
   Genes: WP_012094947.1

53. Glycerol-3-phosphate acyltransferase (C14:0) (G3PAT140), EC 2.3.1.15
   Glycerol 3-phosphate + Myristoyl-ACP (n-C14:0ACP) => 1-tetradecanoyl-sn-glycerol 3-phosphate + Acyl carrier protein  (cytosol)
   Genes: WP_012094947.1

54. Glycerol-3-phosphate acyltransferase (C16:0) (G3PAT160), EC 2.3.1.15
   Glycerol 3-phosphate + Palmitoyl-ACP (n-C16:0ACP) => 1-hexadecanoyl-sn-glycerol 3-phosphate + Acyl carrier protein  (cytosol)
   Genes: WP_012094696.1 or WP_012094947.1

55. Glycerol-3-phosphate acyltransferase (C16:1) (G3PAT161), EC 2.3.1.15
   Glycerol 3-phosphate + Cis-hexadec-9-enoyl-[acyl-carrier protein] (n-C16:1) => 1-hexadec-9-enoyl-sn-glycerol 3-phosphate + Acyl carrier protein  (cytosol)
   Genes: WP_012094696.1 or WP_012094947.1

56. Glycerol-3-phosphate acyltransferase (C18:0) (G3PAT180), EC 2.3.1.15
   Glycerol 3-phosphate + Octadecanoyl-ACP (n-C18:0ACP) => 1-octadecanoyl-sn-glycerol 3-phosphate + Acyl carrier protein  (cytosol)
   Genes: WP_012094696.1 or WP_012094947.1

57. Glycerol-3-phosphate acyltransferase (C18:1) (G3PAT181), EC 2.3.1.15
   Glycerol 3-phosphate + Cis-octadec-11-enoyl-[acyl-carrier protein] (n-C18:1) => 1-octadec-11-enoyl-sn-glycerol 3-phosphate + Acyl carrier protein  (cytosol)
   Genes: WP_012094696.1 or WP_012094947.1

58. Glycerol-3-phosphate dehydrogenase (NAD) (G3PD1), EC 1.1.1.94
   Glycerol 3-phosphate + NAD+ <=> Dihydroxyacetone phosphate + H+ + NADH  (cytosol)
   Genes: WP_011984302.1

59. Glycerol 3 phosphate dehydrogenase  menaquinone 7 (G3PD4)
   Glycerol 3-phosphate + Menaquinone 7 => Dihydroxyacetone phosphate + Menaquinol 7  (cytosol)
   Genes: WP_011983900.1

60. Lysophospholipase L2 (2-acylglycerophosphotidate, n-C14:0) (LPLIPAL2A140), EC 3.1.1.5
   2-tetradecanoyl-sn-glycerol 3-phosphate + H2O => Glycerol 3-phosphate + 2 H+ + Tetradecanoate (n-C14:0)  (cytosol)

61. 2-acyl-glycerophospho-ethanolamine acyltransferase (n-C14:0) (2AGPEAT140)
   2-Acyl-sn-glycero-3-phosphoethanolamine (n-C14:0) + ATP + Tetradecanoate (n-C14:0) => AMP + Phosphatidylethanolamine (ditetradecanoyl, n-C14:0) + Diphosphate  (cytosol)
   Genes: WP_012095995.1

62. 2-acyl-glycerophospho-glycerol acyltransferase (n-C14:0) (2AGPGAT140)
   2-Acyl-sn-glycero-3-phosphoglycerol (n-C14:0) + ATP + Tetradecanoate (n-C14:0) => AMP + Phosphatidylglycerol (ditetradecanoyl, n-C14:0) + Diphosphate  (cytosol)
   Genes: WP_012095995.1

63. Lysophospholipase L2 (2-acylglycerophosphotidate, n-C16:0) (LPLIPAL2A160), EC 3.1.1.5
   2-hexadecanoyl-sn-glycerol 3-phosphate + H2O => Glycerol 3-phosphate + 2 H+ + Hexadecanoate (n-C16:0)  (cytosol)

64. 2-acyl-glycerophospho-ethanolamine acyltransferase (n-C16:0) (2AGPEAT160), EC 2.3.1.40
   2-Acyl-sn-glycero-3-phosphoethanolamine (n-C16:0) + ATP + Hexadecanoate (n-C16:0) => AMP + Phosphatidylethanolamine (dihexadecanoyl, n-C16:0) + Diphosphate  (cytosol)
   Genes: WP_012095995.1

65. 2-acyl-glycerophospho-glycerol acyltransferase (n-C16:0) (2AGPGAT160)
   2-Acyl-sn-glycero-3-phosphoglycerol (n-C16:0) + ATP + Hexadecanoate (n-C16:0) => AMP + Phosphatidylglycerol (dihexadecanoyl, n-C16:0) + Diphosphate  (cytosol)
   Genes: WP_012095995.1

66. Lysophospholipase L2 (2-acylglycerophosphotidate, n-C16:1) (LPLIPAL2A161)
   2-hexadec-9-enoyl-sn-glycerol 3-phosphate + H2O => Glycerol 3-phosphate + 2 H+ + Hexadecenoate (n-C16:1)  (cytosol)

67. 2-acyl-glycerophospho-glycerol acyltransferase (n-C16:1) (2AGPGAT161)
   2-Acyl-sn-glycero-3-phosphoglycerol (n-C16:1) + ATP + Hexadecenoate (n-C16:1) => AMP + Phosphatidylglycerol (dihexadec-9-enoyl, n-C16:1) + Diphosphate  (cytosol)
   Genes: WP_012095995.1

68. Lysophospholipase L2 (2-acylglycerophosphotidate, n-C18:0) (LPLIPAL2A180), EC 3.1.1.5
   2-octadecanoyl-sn-glycerol 3-phosphate + H2O => Glycerol 3-phosphate + 2 H+ + Octadecanoate (n-C18:0)  (cytosol)

69. 2-acyl-glycerophospho-ethanolamine acyltransferase (n-C18:0) (2AGPEAT180), EC 2.3.1.40
   2-Acyl-sn-glycero-3-phosphoethanolamine (n-C18:0) + ATP + Octadecanoate (n-C18:0) => AMP + Phosphatidylethanolamine (dioctadecanoyl, n-C18:0) + Diphosphate  (cytosol)
   Genes: WP_012095995.1

70. 2-acyl-glycerophospho-glycerol acyltransferase (n-C18:0) (2AGPGAT180)
   2-Acyl-sn-glycero-3-phosphoglycerol (n-C18:0) + ATP + Octadecanoate (n-C18:0) => AMP + Phosphatidylglycerol (dioctadecanoyl, n-C18:0) + Diphosphate  (cytosol)
   Genes: WP_012095995.1

71. Lysophospholipase L2 (2-acylglycerophosphotidate, n-C18:1) (LPLIPAL2A181)
   2-octadec-11-enoyl-sn-glycerol 3-phosphate + H2O => Glycerol 3-phosphate + 2 H+ + Octadecenoate (n-C18:1)  (cytosol)

72. 2-acyl-glycerophospho-ethanolamine acyltransferase (n-C18:1) (2AGPEAT181)
   2-Acyl-sn-glycero-3-phosphoethanolamine (n-C18:1) + ATP + Octadecenoate (n-C18:1) => AMP + Phosphatidylethanolamine (dioctadec-11-enoyl, n-C18:1) + Diphosphate  (cytosol)
   Genes: WP_012095995.1

73. 2-acyl-glycerophospho-glycerol acyltransferase (n-C18:1) (2AGPGAT181)
   2-Acyl-sn-glycero-3-phosphoglycerol (n-C18:1) + ATP + Octadecenoate (n-C18:1) => AMP + Phosphatidylglycerol (dioctadec-11-enoyl, n-C18:1) + Diphosphate  (cytosol)
   Genes: WP_012095995.1

74. Lysophospholipase L2 (2-acylglycerophosphoethanolamine, n-C12:0) (LPLIPAL2E120)
   2-Acyl-sn-glycero-3-phosphoethanolamine (n-C12:0) + H2O => Dodecanoate (n-C12:0) + Sn-Glycero-3-phosphoethanolamine + H+  (cytosol)

75. Glycerophosphodiester phosphodiesterase (Glycerophosphoethanolamine) (GPDDA2), EC 3.1.4.46
   Sn-Glycero-3-phosphoethanolamine + H2O => Ethanolamine + Glycerol 3-phosphate + H+  (cytosol)
   Genes: WP_011983616.1 or WP_011984107.1 or WP_012094648.1

76. Lysophospholipase L2 (2-acylglycerophosphoethanolamine, n-C14:0) (LPLIPAL2E140)
   2-Acyl-sn-glycero-3-phosphoethanolamine (n-C14:0) + H2O => Sn-Glycero-3-phosphoethanolamine + H+ + Tetradecanoate (n-C14:0)  (cytosol)

77. Lysophospholipase L2 (2-acylglycerophosphoethanolamine, n-C16:1) (LPLIPAL2E161)
   2-Acyl-sn-glycero-3-phosphoethanolamine (n-C16:1) + H2O => Sn-Glycero-3-phosphoethanolamine + H+ + Hexadecenoate (n-C16:1)  (cytosol)

78. Lysophospholipase L2 (2-acylglycerophosphoethanolamine, n-C18:0) (LPLIPAL2E180), EC 3.1.1.5
   2-Acyl-sn-glycero-3-phosphoethanolamine (n-C18:0) + H2O => Sn-Glycero-3-phosphoethanolamine + H+ + Octadecanoate (n-C18:0)  (cytosol)
   Genes: WP_087095487.1

79. Lysophospholipase L2 (2-acylglycerophosphoglycerol, n-C18:1) (LPLIPAL2G181)
   2-Acyl-sn-glycero-3-phosphoglycerol (n-C18:1) + H2O => Glycerophosphoglycerol + H+ + Octadecenoate (n-C18:1)  (cytosol)

80. Glycerophosphodiester phosphodiesterase (Glycerophosphoglycerol) (GPDDA4), EC 3.1.4.46
   Glycerophosphoglycerol + H2O => Glycerol + Glycerol 3-phosphate + H+  (cytosol)
   Genes: WP_011983616.1 or WP_011984107.1 or WP_012094648.1

81. Phosphatidate phosphatase (periplasmic, n-C14:1) (PAPA141pp)
   H2O + 1,2-ditetradec-7-enoyl-sn-glycerol 3-phosphate => 1,2-Diacyl-sn-glycerol (ditetradec-7-enoyl, n-C14:1) + Phosphate  (periplasm)

82. Phosphatidylglycerol phosphate phosphatase (periplasm, n-C16:0) (PGPP160pp), EC 3.1.3.27
   H2O + Phosphatidylglycerophosphate (dihexadecanoyl, n-C16:0) => Phosphatidylglycerol (dihexadecanoyl, n-C16:0) + Phosphate  (periplasm)

83. Cardiolipin synthase (periplasmic, n-C16:0) (CLPNS160pp)
   2 Phosphatidylglycerol (dihexadecanoyl, n-C16:0) <=> Cardiolipin (tetrahexadecanoyl, n-C16:0) + Glycerol  (periplasm)

84. Cardiolipin hydrolase (periplasm, n-C16:0) (CLPNH160pp)
   Cardiolipin (tetrahexadecanoyl, n-C16:0) + H2O => H+ + 1,2-dihexadecanoyl-sn-glycerol 3-phosphate + Phosphatidylglycerol (dihexadecanoyl, n-C16:0)  (periplasm)

85. Phospholipase A1 (phosphatidate, n-C16:0) (periplasm) (PLIPA1A160pp), EC 3.1.1.32
   H2O + 1,2-dihexadecanoyl-sn-glycerol 3-phosphate => 2-hexadecanoyl-sn-glycerol 3-phosphate + Hexadecanoate (n-C16:0)  (periplasm)

86. Phospholipase A2 (phosphatidate, n-C16:0) (periplasm) (PLIPA2A160pp), EC 3.1.1.4
   H2O + 1,2-dihexadecanoyl-sn-glycerol 3-phosphate => 1-hexadecanoyl-sn-glycerol 3-phosphate + H+ + Hexadecanoate (n-C16:0)  (periplasm)

87. Lysophospholipase L1 (2-acylglycerophosphotidate, n-C16:0) (periplasm) (LPLIPAL1A160pp), EC 3.1.1.5
   1-hexadecanoyl-sn-glycerol 3-phosphate + H2O => Glycerol 3-phosphate + H+ + Hexadecanoate (n-C16:0)  (periplasm)

88. Phospholipase A1 (phosphatidylglycerol, n-C16:0) (periplasm) (PLIPA1G160pp)
   H2O + Phosphatidylglycerol (dihexadecanoyl, n-C16:0) => 2-Acyl-sn-glycero-3-phosphoglycerol (n-C16:0) + H+ + Hexadecanoate (n-C16:0)  (periplasm)

89. Phosphatidylglycerol phosphate phosphatase (periplasm, n-C18:1) (PGPP181pp), EC 3.1.3.27
   H2O + Phosphatidylglycerophosphate (dioctadec-11-enoyl, n-C18:1) => Phosphatidylglycerol (dioctadec-11-enoyl, n-C18:1) + Phosphate  (periplasm)

90. Phospholipase A1 (phosphatidylglycerol, n-C18:1) (periplasm) (PLIPA1G181pp)
   H2O + Phosphatidylglycerol (dioctadec-11-enoyl, n-C18:1) => 2-Acyl-sn-glycero-3-phosphoglycerol (n-C18:1) + H+ + Octadecenoate (n-C18:1)  (periplasm)

91. Phospholipase A1 (phosphatidate, n-C12:0) (periplasm) (PLIPA1A120pp), EC 3.1.1.32
   H2O + 1,2-didodecanoyl-sn-glycerol 3-phosphate => 2-dodecanoyl-sn-glycerol 3-phosphate + Dodecanoate (n-C12:0)  (periplasm)

92. Phospholipase A1 (phosphatidate, n-C14:0) (periplasm) (PLIPA1A140pp), EC 3.1.1.32
   H2O + 1,2-ditetradecanoyl-sn-glycerol 3-phosphate => 2-tetradecanoyl-sn-glycerol 3-phosphate + Tetradecanoate (n-C14:0)  (periplasm)

93. Phospholipase A1 (phosphatidate, n-C16:1) (periplasm) (PLIPA1A161pp)
   H2O + 1,2-dihexadec-9-enoyl-sn-glycerol 3-phosphate => 2-hexadec-9-enoyl-sn-glycerol 3-phosphate + Hexadecenoate (n-C16:1)  (periplasm)

94. Phospholipase A1 (phosphatidate, n-C18:0) (periplasm) (PLIPA1A180pp), EC 3.1.1.32
   H2O + 1,2-dioctadecanoyl-sn-glycerol 3-phosphate => 2-octadecanoyl-sn-glycerol 3-phosphate + Octadecanoate (n-C18:0)  (periplasm)

95. Phospholipase A1 (phosphatidate, n-C18:1) (periplasm) (PLIPA1A181pp)
   H2O + 1,2-dioctadec-11-enoyl-sn-glycerol 3-phosphate => 2-octadec-11-enoyl-sn-glycerol 3-phosphate + Octadecenoate (n-C18:1)  (periplasm)

96. Phospholipase A1 (phosphatidylethanolamine, n-C12:0) (periplasm) (PLIPA1E120pp)
   H2O + Phosphatidylethanolamine (didodecanoyl, n-C12:0) => 2-Acyl-sn-glycero-3-phosphoethanolamine (n-C12:0) + Dodecanoate (n-C12:0) + H+  (periplasm)

97. Phospholipase A1 (phosphatidylethanolamine, n-C14:0) (periplasm) (PLIPA1E140pp)
   H2O + Phosphatidylethanolamine (ditetradecanoyl, n-C14:0) => 2-Acyl-sn-glycero-3-phosphoethanolamine (n-C14:0) + H+ + Tetradecanoate (n-C14:0)  (periplasm)

98. Phospholipase A1 (phosphatidylethanolamine, n-C14:1) (periplasm) (PLIPA1E141pp)
   H2O + Phosphatidylethanolamine (ditetradec-7-enoyl, n-C14:1) => 2-Acyl-sn-glycero-3-phosphoethanolamine (n-C14:1) + H+ + Tetradecenoate (n-C14:1)  (periplasm)

99. Phospholipase A1 (phosphatidylethanolamine, n-C16:0) (periplasm) (PLIPA1E160pp), EC 3.1.1.32
   H2O + Phosphatidylethanolamine (dihexadecanoyl, n-C16:0) => 2-Acyl-sn-glycero-3-phosphoethanolamine (n-C16:0) + H+ + Hexadecanoate (n-C16:0)  (periplasm)

100. Phospholipase A1 (phosphatidylethanolamine, n-C16:1) (periplasm) (PLIPA1E161pp)
   H2O + Phosphatidylethanolamine (dihexadec-9enoyl, n-C16:1) => 2-Acyl-sn-glycero-3-phosphoethanolamine (n-C16:1) + H+ + Hexadecenoate (n-C16:1)  (periplasm)

101. Phospholipase A1 (phosphatidylethanolamine, n-C18:0) (periplasm) (PLIPA1E180pp), EC 3.1.1.32
   H2O + Phosphatidylethanolamine (dioctadecanoyl, n-C18:0) => 2-Acyl-sn-glycero-3-phosphoethanolamine (n-C18:0) + H+ + Octadecanoate (n-C18:0)  (periplasm)

102. Phospholipase A1 (phosphatidylethanolamine, n-C18:1) (periplasm) (PLIPA1E181pp)
   H2O + Phosphatidylethanolamine (dioctadec-11-enoyl, n-C18:1) => 2-Acyl-sn-glycero-3-phosphoethanolamine (n-C18:1) + H+ + Octadecenoate (n-C18:1)  (periplasm)

103. Phospholipase A1 (phosphatidylglycerol, n-C12:0) (periplasm) (PLIPA1G120pp)
   H2O + Phosphatidylglycerol (didodecanoyl, n-C12:0) => 2-Acyl-sn-glycero-3-phosphoglycerol (n-C12:0) + Dodecanoate (n-C12:0) + H+  (periplasm)

104. Phospholipase A1 (phosphatidylglycerol, n-C14:0) (periplasm) (PLIPA1G140pp)
   H2O + Phosphatidylglycerol (ditetradecanoyl, n-C14:0) => 2-Acyl-sn-glycero-3-phosphoglycerol (n-C14:0) + H+ + Tetradecanoate (n-C14:0)  (periplasm)

105. Phospholipase A1 (phosphatidylglycerol, n-C14:1) (periplasm) (PLIPA1G141pp)
   H2O + Phosphatidylglycerol (ditetradec-7-enoyl, n-C14:1) => 2-Acyl-sn-glycero-3-phosphoglycerol (n-C14:1) + H+ + Tetradecenoate (n-C14:1)  (periplasm)

106. Phospholipase A1 (phosphatidylglycerol, n-C16:1) (periplasm) (PLIPA1G161pp)
   H2O + Phosphatidylglycerol (dihexadec-9-enoyl, n-C16:1) => 2-Acyl-sn-glycero-3-phosphoglycerol (n-C16:1) + H+ + Hexadecenoate (n-C16:1)  (periplasm)

107. Phospholipase A1 (phosphatidylglycerol, n-C18:0) (periplasm) (PLIPA1G180pp)
   H2O + Phosphatidylglycerol (dioctadecanoyl, n-C18:0) => 2-Acyl-sn-glycero-3-phosphoglycerol (n-C18:0) + H+ + Octadecanoate (n-C18:0)  (periplasm)

108. Sulfite reductase (SO3R)
   5 H+ + 3 NADH + Sulfite => 3 H2O + Hydrogen sulfide + 3 NAD+  (cytosol)